One subsystem of Path2Models BMID000000141146, a genome-scale metabolic model of Mycoplasma fermentans (strain JER): 1 reaction and 1 gene.
The model assigns no subsystems; reactions are grouped by the KEGG pathway of their KEGG reaction, so a group may be only a fragment of its pathway. Arrows are two-way because the pipeline did not curate directions.

- H(+) + NADH(2-) + aldehyde <-> NAD(+) + a primary alcohol in the intracellular. primary_alcohol:NAD+ oxidoreductase (EC 1.1.1.1, 1.1.1.71), encoded by MetaCyc_GI6C_611_MONOMER.

Subsystem: Fatty acid degradation